Model Exported from COBRA Toolbox (hongzhonglu/yeast_GEM_multi_omics_analysis): Transport [c, v]
Organism: Saccharomyces cerevisiae S288C
31 reactions and 11 genes.

reaction | equation | compartment | EC | gene rule | PMID
reduced glutathione via ABC system | ATP + glutathione + H2O → ADP + glutathione + H+ + phosphate | cytoplasm | - | YCF1 | -
glutathione transport | glutathione (s_0750) ⇌ glutathione (s_0753) | cytoplasm | - | YCF1 or BPT1 | -
glycogen vacuolar 'transport' via autophagy | glycogen (s_0773) → glycogen (s_0774) | cytoplasm | - | - | -
L-cystine transport | H+ (s_0802) + L-cystine (s_0985) → H+ (s_0794) + L-cystine (s_0984) | cytoplasm | - | ERS1 | -
L-histidine transport, vacuolar | H+ (s_0802) + L-histidine (s_1006) → H+ (s_0794) + L-histidine (s_1009) | cytoplasm | - | YPQ1 or VBA2 or VBA3 or VBA1 | -
L-lysine transport | H+ (s_0802) + L-lysine (s_1025) → H+ (s_0794) + L-lysine (s_1028) | cytoplasm | - | YPQ1 or VBA2 or VBA3 or VBA1 | -
putrescine transport | H+ (s_0802) + putrescine (s_1389) ⇌ H+ (s_0794) + putrescine (s_1391) | cytoplasm | - | TPO1 or TPO4 | -
spermidine transport | H+ (s_0802) + spermidine (s_1439) ⇌ H+ (s_0794) + spermidine (s_1441) | cytoplasm | - | TPO1 or TPO4 | -
spermine transport | H+ (s_0802) + spermine (s_1442) ⇌ H+ (s_0794) + spermine (s_1444) | cytoplasm | - | TPO2 or TPO1 or TPO4 or TPO3 | -
H+ diffusion | H+ (s_0794) ⇌ H+ (s_0802) | cytoplasm | - | - | -
trehalose vacuolar transport | trehalose (s_1520) ⇌ trehalose (s_1522) | cytoplasm | - | - | -
water diffusion | H2O (s_0803) ⇌ H2O (s_0810) | cytoplasm | - | - | -
L-alanyl-L-glutamate transport in via proton symport | H+ (s_0794) + Ala-Glu (s_4038) ⇌ H+ (s_0802) + Ala-Glu (s_4039) | cytoplasm | - | - | -
Ala-Thr transport via proton symport | H+ (s_0794) + Ala-Thr (s_4041) ⇌ H+ (s_0802) + Ala-Thr (s_4042) | cytoplasm | - | - | -
Gly-Met transport via proton symport | H+ (s_0794) + Gly-Met (s_4086) ⇌ H+ (s_0802) + Gly-Met (s_4087) | cytoplasm | - | - | -
Gly-Gln transport via proton symport | H+ (s_0794) + Gly-Gln (s_4057) ⇌ H+ (s_0802) + Gly-Gln (s_4058) | cytoplasm | - | - | -
Ala-Gln transport via proton symport | H+ (s_0794) + Ala-Gln (s_4035) ⇌ H+ (s_0802) + Ala-Gln (s_4036) | cytoplasm | - | - | -
Ala-His transport via proton symport | H+ (s_0794) + Ala-His (s_4051) ⇌ H+ (s_0802) + Ala-His (s_4052) | cytoplasm | - | - | -
ala-L-asp-L transport via proton symport | H+ (s_0794) + Ala-Asp (s_4120) ⇌ H+ (s_0802) + Ala-Asp (s_4121) | cytoplasm | - | - | -
Gly-Glu transport via proton symport (cytosol to vacuole) | H+ (s_0794) + Gly-Glu (s_4060) ⇌ H+ (s_0802) + Gly-Glu (s_4061) | cytoplasm | - | - | -
L-methionine transport, vacuoluar | L-methionine (s_1029) ⇌ L-methionine (s_3758) | cytoplasm | - | - | -
L-threonine transport, vacuoluar | L-threonine (s_1045) ⇌ L-threonine (s_4043) | cytoplasm | - | - | -
Met-Ala transport via proton symport (cytosol to vacuole) | H+ (s_0794) + Met-Ala (s_4144) ⇌ H+ (s_0802) + Met-Ala (s_3757) | cytoplasm | - | - | -
Ala-Leu transport via proton symport (cytosol to vacuole) | H+ (s_0794) + Ala-Leu (s_4169) ⇌ H+ (s_0802) + Ala-Leu (s_3840) | cytoplasm | - | - | -
L-alanylglycine transport via proton antiport | H+ (s_0794) + Ala-Gly (s_4171) ⇌ H+ (s_0802) + Ala-Gly (s_3838) | cytoplasm | - | - | -
Gly-Asn transport via proton symport | H+ (s_0794) + Gly-Asn (s_4054) ⇌ H+ (s_0802) + Gly-Asn (s_4055) | cytoplasm | - | - | -
L-alanine transport in via proton symport | H+ (s_0794) + L-alanine (s_0955) ⇌ H+ (s_0802) + L-alanine (s_3759) | cytoplasm | - | - | -
Glycine transport (vacuole) | H+ (s_0794) + L-glycine (s_1003) ⇌ H+ (s_0802) + L-glycine (s_3839) | cytoplasm | - | - | -
ATP transport | ATP (s_0434) + ADP (s_3883) ⇌ ADP (s_0394) + ATP (s_3881) | cytoplasm | - | - | -
D-mannose 6-phosphate transport | D-mannose 6-phosphate (s_0574) ⇌ D-mannose 6-phosphate (s_3898) | cytoplasm | - | - | -
polyphosphate transport, v-c | H+ (s_0802) + polyphosphate (s_4290) ⇌ H+ (s_0794) + polyphosphate (s_4018) | cytoplasm | - | - | -